Glutamate metabolism in an organism or community that the file does not name
Subsystem of SRR9205586.asm1 (Gibbons-Lab/2021_microbiome_course_data), a genome-scale metabolic model of an organism or community that the file does not name. It holds 8 reactions and 16 genes.
The model file names no subsystems; reactions are grouped by the subsystem or pathway that their identifiers have in BiGG, VMH, KEGG or MetaCyc, so a group may be only a fragment of its pathway.

reaction | equation | compartment | EC | gene rule | PMID
Glutaminase | L-Glutamine + H2O -> L-Glutamate + Ammonium | periplasm | 1.4.1.13, 1.4.7.1, 3.5.1.2, 3.5.1.38, 4.3.3.6, 6.3.4.2, 6.3.5.2, 6.3.5.4, 6.3.5.5 | k141_58_410 or k141_66_80 | -
Glutamine synthetase | ATP + L-Glutamate + Ammonium -> ADP + L-Glutamine + H+ + Phosphate | cytosol | 6.3.1.2 | k141_0_158 | -
Glutaminase | L-Glutamine + H2O -> L-Glutamate + Ammonium | cytosol | 1.4.1.13, 1.4.7.1, 3.5.1.2, 3.5.1.38, 4.3.3.6, 6.3.4.2, 6.3.5.2, 6.3.5.4, 6.3.5.5 | k141_0_174 or k141_42_15 or k141_42_26 or k141_58_410 or k141_60_3 or k141_66_113 or k141_66_114 or k141_66_87 | -
Glutamate Decarboxylase | L-Glutamate + H+ -> 4-Aminobutanoate + CO2 | cytosol | 4.1.1.15 | k141_60_2 or k141_62_365 | -
Glutamate dehydrogenase  NAD | L-Glutamate + H2O + Nicotinamide adenine dinucleotide <-> 2-Oxoglutarate + H+ + Nicotinamide adenine dinucleotide - reduced + Ammonium | cytosol | 1.4.1.2, 1.4.1.3, 1.4.1.4 | k141_28_55 | -
Glutamate dehydrogenase (NADP) | L-Glutamate + H2O + Nicotinamide adenine dinucleotide phosphate <-> 2-Oxoglutarate + H+ + Nicotinamide adenine dinucleotide phosphate - reduced + Ammonium | cytosol | 1.4.1.13, 1.4.1.3, 1.4.1.4 | k141_28_55 or (k141_42_15 and k141_66_110) | -
Glutamate synthase  NADH2 | 2-Oxoglutarate + L-Glutamine + H+ + Nicotinamide adenine dinucleotide - reduced -> 2 L-Glutamate + Nicotinamide adenine dinucleotide | cytosol | 1.4.1.14 | k141_42_15 or k141_45_155 or k141_66_110 or (k141_66_109 and k141_66_110) | -
Glutamate synthase (NADPH) | 2-Oxoglutarate + L-Glutamine + H+ + Nicotinamide adenine dinucleotide phosphate - reduced -> 2 L-Glutamate + Nicotinamide adenine dinucleotide phosphate | cytosol | 1.4.1.13 | k141_42_15 or k141_45_155 or k141_66_110 or (k141_42_15 and k141_66_110) or (k141_66_109 and k141_66_110) | -

Genes: k141_0_158, k141_60_2, k141_62_365, k141_28_55, k141_42_15, k141_66_110, k141_0_174, k141_42_26, k141_58_410, k141_60_3, k141_66_113, k141_66_114, k141_66_87, k141_66_80, k141_45_155, k141_66_109